907262.3 (emmamglass/Gardnerella_Pangenome), a genome-scale metabolic model of Gardnerella vaginalis 41V: subsystems with one or two reactions
The model file names no subsystems; reactions are grouped by the subsystem or pathway that their identifiers have in BiGG, VMH, KEGG or MetaCyc, so a group may be only a fragment of its pathway.
Identifiers like cthm:CFE_0172 are KEGG genes, often of other species, which seem to stand in for this genome's matching genes.

Methane metabolism
- Reducedferredoxin + CO2 + 3 H+ ⇌ CO + Oxidizedferredoxin + H2O in the cytosol. carbon-monoxide,water:ferredoxin oxidoreductase (EC 1.2.7.4), encoded by cthm:CFE_0172.
- Glycerone-phosphate + Glyceraldehyde3-phosphate ⇌ D-fructose-1,6-bisphosphate in the cytosol. Fructose-Bisphosphate Aldolase, Putative (EC 4.1.2.13), encoded by gvg:HMPREF0421_20056.

Nitrotoluene degradation
- 2,4-Diamino-6-nitrotoluene ⇌ 2,4-Diamino-6-hydroxylaminotoluene in the cytosol. rxn07824 (EC 1.12.99.6, 1.2.7.1, 1.2.99.2), encoded by cthm:CFE_0172.

Biosynthesis of ansamycins
- Aminofructose 6-phosphate + ribose-5-phosphate ⇌ Iminoerythrose 4-phosphate + Sedoheptulose7-phosphate in the cytosol. 1-deoxy-1-imino-D-erythrose 4-phosphate synthase (EC 2.2.1.1), encoded by apv:Apar_0129 or gva:HMPREF0424_0902.

Steroid hormone biosynthesis
- Estrone 3-sulfate + H2O → Estrone + Sulfate + H+ in the cytosol. Estrone 3-sulfate sulfohydrolase (EC 3.1.6.1, 3.1.6.2), encoded by vir:X953_15095.

Glutathione metabolism
- R-S-Cysteinylglycine + H2O ⇌ Glycine + R-S-Alanine in the cytosol. Cytosol Aminopeptidase (EC 3.4.11.1, 3.4.11.2, 3.4.11.23), encoded by gvh:HMPREF9231_0348.
- Cys-Gly + H2O ⇌ L-Cysteine + Glycine in the cytosol. L-cysteinylglycine dipeptidase (EC 3.4.11.1, 3.4.11.2, 3.4.11.23), encoded by gvh:HMPREF9231_0348.

Citrate cycle (TCA cycle)
- Succinate + Q ⇌ Fumarate + QH2 in the cytosol. Complex_II (EC 1.3.5.1), encoded by gvh:HMPREF9231_0611 or gvg:HMPREF0421_20564.
- L-Malate ⇌ H2O + Fumarate in the cytosol. Fumarate Hydratase (EC 4.2.1.2), encoded by ccv:CCV52592_0433.

Fatty Acid Degradation
- 2 Acetyl-CoA ⇌ CoA + Acetoacetyl-CoA in the cytosol. Acetyl-Coa C-Acyltransferase, Putative / 3-Ketoacyl-Coa Thiolase, Putative (EC 2.3.1.9), encoded by gvg:HMPREF0421_21107.
- 1-Alcohol + NAD ⇌ RCHO + NADH + H+ in the cytosol. primary_alcohol:NAD+ oxidoreductase (EC 1.1.1.1, 1.1.1.71), encoded by gvh:HMPREF9231_0240 or gvg:HMPREF0421_20841.

Fatty acid elongation
- Butyryl-CoA + Acetyl-CoA ⇌ 3-Oxohexanoyl-CoA + CoA in the cytosol. Acetyl-Coa C-Acyltransferase, Putative / 3-Ketoacyl-Coa Thiolase, Putative (EC 2.3.1.16, 2.3.1.9), encoded by gvg:HMPREF0421_21107.

Taurine and hypotaurine metabolism
- Phosphate + Acetyl-CoA ⇌ Acetylphosphate + CoA in the cytosol. Acetyl-Coa:Phosphate Acetyltransferase (EC 2.3.1.8), encoded by gvh:HMPREF9231_0975.
- ATP + Acetate ⇌ ADP + Acetylphosphate in the cytosol. Acetate Kinase (Ec:2.7.2.1) (EC 2.7.2.15), encoded by gvh:HMPREF9231_0976.

Butirosin and neomycin biosynthesis
- FMN + NADPH + H+ ⇌ FMNH2 + NADP in the cytosol. FMN reductase (EC 1.5.1.-, 1.5.1.29, 1.5.1.38), encoded by gvg:HMPREF0421_20229.

molybdenum cofactor biosynthesis
- Molybdate + 5'-O-{[({[(5aR,8R,9aR)-2-amino-4-oxo-6-sulfanyl-7-sulfido-3,5,5a,8,9a,10-hexahydro-4H-pyrano[3,2-g]pteridin-8-yl]methoxy}phosphinato)oxy]phosphinato}adenosine + H+ ⇌ Mo-molybdopterin + H2O + AMP in the cytosol. Adenylyl-Molybdopterin:Molybdate Molybdate Transferase (Amp-Forming) (EC 2.10.1.1), encoded by iva:Isova_2221 or aai:AARI_04680.

Glycosphingolipid biosynthesis - ganglio series
- GM2 + H2O ⇌ N-Acetyl-beta-D-galactosamine + GM3 in the cytosol. N-Acetyl-D-galactosaminyl-(N-acetylneuraminyl)-D-galactosyl-D- glucosylceramide N-acetylhexosaminohydrolase (EC 3.2.1.52), encoded by lbw:C3V36_11690 or gdj:Gdia_1396 or acel:acsn021_26320.

D-Alanine metabolism
- L-Alanine ⇌ D-Alanine in the cytosol. ALAR (EC 5.1.1.1), encoded by rrs:RoseRS_2559 or gvg:HMPREF0421_20911 or coa:DR71_1499.
- 2 D-Alanine + ATP → ADP + Phosphate + H+ + Ala-Ala in the cytosol. ALAALAr (EC 6.3.2.4), encoded by gvh:HMPREF9231_1243.

Histidine metabolism
- imidazole acetol-phosphate + L-Glutamate ⇌ L-histidinol-phosphate + 2-Oxoglutarate in the cytosol. 5-Amino-2-oxopentanoate:2-oxoglutarate aminotransferase (EC 2.6.1.9), encoded by gvh:HMPREF9231_0222.
- H+ + L-Histidine → Histamine + CO2 in the cytosol. L-Histidine Carboxy-Lyase (Histamine-Forming) (EC 4.1.1.22, 4.1.1.28), no gene assigned.

Caprolactam degradation
- 2-Oxepanone + H2O → 6-Hydroxyhexanoate + H+ in the cytosol. epsilon-Caprolactone lactonohydrolase (EC 3.1.1.-, 3.1.1.17), encoded by lmoi:VV02_08280.

Cyanoamino acid metabolism
- H2O + (R)-Prunasin ⇌ Mandelonitrile + ALPHA-D-GLUCOSE in the cytosol. (R)-Prunasin beta-D-glucohydrolase (EC 3.2.1.118), encoded by noa:BKM31_32915.
- (R)-Prunasin + ALPHA-D-GLUCOSE ⇌ (R)-Amygdalin + H2O in the cytosol. amygdalin beta-glucosidase (EC 3.2.1.117), encoded by noa:BKM31_32915.

Phenylpropanoid biosynthesis
- beta-D-Glucosyl-2-coumarinate + H2O ⇌ 2-Coumarinate + beta-D-Glucose in the cytosol. Beta-D-Glucosyl-2-Coumarinate Glucohydrolase (EC 3.2.1.21), encoded by noa:BKM31_32915.

lactose degradation II
- 3-Ketolactose + H2O ⇌ 3-Keto-beta-D-galactose + beta-D-Glucose in the cytosol. 3-Ketolactose Hydrolase (EC 3.2.1.23), encoded by tit:Thit_0052 or alus:STSP2_02529 or gvg:HMPREF0421_20100 or nao:Y958_30200.

Chlorocyclohexane and chlorobenzene degradation
- Chloroacetic acid + H2O ⇌ Cl- + H+ + Glycolate in the cytosol. Chloroacetic acid halidohydrolase (EC 3.8.1.2, 3.8.1.3), encoded by gvh:HMPREF9231_0881.

Chloroalkane and chloroalkene degradation
- cis-3-Chloro-2-propene-1-ol + NAD ⇌ cis-3-Chloroallyl aldehyde + NADH + H+ in the cytosol. cis-3-Chloro-2-propene-1-ol:NAD+ oxidoreductase (EC 1.1.1.1), encoded by gvh:HMPREF9231_0240 or gvg:HMPREF0421_20841.
- Ethyne + H2O + ATP + H+ + Reducedferredoxin ⇌ Ethylene + ADP + Phosphate + Oxidizedferredoxin in the cytosol. Reduced Ferredoxin:Acetylene Oxidoreductase (Atp-Hydrolysing) (EC 1.18.6.1), encoded by cyp:PCC8801_1785.

Naphthalene degradation
- (2-Naphthyl)methanol + NAD ⇌ 2-Naphthaldehyde + NADH + H+ in the cytosol. Alcohol:Nad+ Oxidoreductase (EC 1.1.1.1), encoded by gvh:HMPREF9231_0240 or gvg:HMPREF0421_20841.
- 1-Naphthalenemethanol + NAD ⇌ 1-Naphthaldehyde + NADH + H+ in the cytosol. 1-Hydroxymethylnaphthalene:Nad+ Oxidoreductase (EC 1.1.1.1), encoded by gvh:HMPREF9231_0240 or gvg:HMPREF0421_20841.

Butanoate metabolism
- Butanal + NAD + CoA ⇌ NADH + H+ + Butyryl-CoA in the cytosol. butanal dehydrogenase (EC 1.2.1.10, 1.2.1.57, 1.2.1.87), encoded by gvh:HMPREF9231_0240.
- 4-Oxobutanoate + NADH + H+ ⇌ 4-Hydroxybutanoate + NAD in the cytosol. 4-Hydroxybutanoate:NAD+ oxidoreductase (EC 1.1.1.61, 1.2.1.16), encoded by gvg:HMPREF0421_21009.

ribose phosphorylation
- Ribose ⇌ beta-D-Ribofuranose in the cytosol. D-Ribose Pyranase (EC 5.-.-.-, 5.4.99.-, 5.4.99.62), encoded by gvg:HMPREF0421_20201.

Biotin metabolism
- BIOT + ATP → Biotinyl-5-AMP + PPi in the cytosol. Biotin:CoA ligase (AMP-forming) (EC 6.2.1.11, 6.3.4.10, 6.3.4.11), encoded by gvg:HMPREF0421_20364 or dga:DEGR_01000.
- Apo-[carboxylase] + Biotinyl-5-AMP ⇌ AMP + 2 H+ + Holo-[carboxylase] in the cytosol. Biotinyl-5'-AMP:apo-[carboxylase] ligase (AMP-forming) (EC 6.3.4.10, 6.3.4.11, 6.3.4.15), encoded by gvg:HMPREF0421_20364 or dga:DEGR_01000.

superpathway of seleno-compound metabolism
- O-Acetyl-L-serine + Selenide ⇌ Acetate + Selenocysteine in the cytosol. O3-Acetyl-L-serine acetate-lyase (adding hydrogen sulfide) (EC 2.5.1.47), encoded by gvh:HMPREF9231_0553 or pfla:Pflav_073950.

glycerol degradation V
- Glycerone + Phosphoenolpyruvate → Pyruvate + Glycerone-phosphate in the cytosol. Phosphoenolpyruvate:glycerone phosphotransferase (EC 2.7.1.121), encoded by labt:FIU93_29430.

Sulfur metabolism
- Alkanesulfonate + O2 + FMNH2 ⇌ H2O + FMN + Sulfite + RCHO in the cytosol. alkanesulfonate, reduced-FMN:oxygen oxidoreductase (EC 1.14.14.5), encoded by pam:PANA_1376.

Styrene degradation
- Acrylamide + H2O → Acrylate + NH3 in the cytosol. Acrylamidase (EC 3.5.1.4), encoded by vei:Veis_0353 or lagg:B0E33_10030.

Synthesis and degradation of ketone bodies
- H2O + Acetyl-CoA + Acetoacetyl-CoA → CoA + H+ + HMG-CoA in the cytosol. Hydroxymethylglutaryl Coa Synthase, Mitochondrial (EC 2.3.3.10, 4.1.3.5), encoded by gvg:HMPREF0421_21109.

enterobacterial common antigen biosynthesis
- UDP-N-acetylglucosamine + Undecaprenylphosphate ⇌ Undecaprenyl diphospho N-acetyl-glucosamine + UMP in the cytosol. Udp-N-Acetyl-D-Glucosamine:Undecaprenyl-Phosphate N-Acetyl-D-Glucosamine Phosphotransferase (EC 2.7.8.33), encoded by gvg:HMPREF0421_20944.

Carotenoid biosynthesis
- 1'-Hydroxy-gamma-carotene → 1'-Hydroxy-gamma-carotene glucoside in the cytosol. rxn07377, encoded by nic:DSQ20_03205.
- Hydroxychlorobactene → Hydroxychlorobactene glucoside in the cytosol. rxn07375, encoded by nic:DSQ20_03205.

Zeatin biosynthesis
- tRNA + DMAPP ⇌ tRNA containing 6-isopentenyladenosine + PPi in the cytosol. delta2-isopentenyl-diphosphate:tRNA isopentenyltransferase (EC 2.5.1.75), encoded by gvh:HMPREF9231_0969.

phenazine-1-carboxylate biosynthesis
- L-Glutamine + Chorismate ⇌ 2-amino-2-deoxyisochorismic acid + L-Glutamate in the cytosol. (2S)-2-Amino-4-Deoxychorismate:L-Glutamate Aminotransferase (EC 2.6.1.86), encoded by mste:MSTE_00260.

Ascorbate and aldarate metabolism
- L-Ascorbate + Protein N-pros-phosphohistidine ⇌ L-Ascorbate 6-phosphate + Protein histidine in the cytosol. rxn07486 (EC 2.7.1.69), encoded by gvh:HMPREF9231_0676.

Biosynthesis of unsaturated fatty acids
- 3-Oxostearoyl-CoA + NADPH + H+ ⇌ 3-Hydroxystearoyl-CoA + NADP in the cytosol. rxn07573 (EC 1.1.1.-), encoded by dwd:DSCW_59060 or gvh:HMPREF9231_0565.

cyanate degradation
- H+ + H2CO3 ⇌ H2O + CO2 in the cytosol. Carbonic acid hydro-lyase (EC 4.2.1.1), encoded by cyp:PCC8801_0975 or gvh:HMPREF9231_0030.

Retinol metabolism
- Retinol + NAD ⇌ Retinal + NADH + H+ in the cytosol. Retinol Dehydrogenase (EC 1.1.1.1, 1.1.1.105), encoded by gvg:HMPREF0421_20841.

S-methyl-5'-thioadenosine degradation III
- H2O + H+ + 5-Methylthioadenosine ⇌ 5'-Deoxy-5'-methylthioinosine + NH3 in the cytosol. S-Methyl-5'-Thioadenosine Amidohydrolase (EC 3.5.4.31), encoded by ddl:Desdi_2652.

Steroid biosynthesis
- Squalene 2,3-oxide ⇌ Cycloartenol in the cytosol. (S)-2,3-Epoxysqualene mutase (cyclizing, cycloartenol-forming) (EC 5.4.99.8), no gene assigned.

superpathway of coenzyme A biosynthesis III (mammals)
- ADP + H+ → ATP + PAN in the cytosol. type III pantothenate kinase (EC 2.7.1.33), no gene assigned.

sulfide oxidation IV (metazoa)
- GSH + H2S2O3 ⇌ S-Sulfanylglutathione + Sulfite in the cytosol. rxn40668_c, no gene assigned.

yersiniabactin biosynthesis
- (salicyl)adenylate + NADPH + 3 S-Adenosyl-L-methionine + 8 H+ + Malonyl-CoA + 3 L-Cysteine → Yersiniabactin + 8 H2O + NADP + CoA + AMP + 3 S-Adenosyl-homocysteine in the cytosol. yersiniabactin synthase, no gene assigned.
- 6 NADPH + 3 S-Adenosyl-L-methionine + 3 H+ + Malonyl-CoA + 3 L-Cysteine + (salicyl)adenylate ⇌ 8 H2O + 6 NADP + CoA + AMP + Yersiniabactin in the cytosol. rxn44229_c, no gene assigned.

indolmycin biosynthesis
- Pyruvate + L-Tryptophan → L-Alanine in the cytosol. rxn46162_c (EC 2.6.1.99), no gene assigned.

oleate biosynthesis III (cyanobacteria)
- Glycerol-3-phosphate + Stearoyl-[acyl-carrier protein] ⇌ 1-octadecanoyl-sn-glycerol 3-phosphate + ACP in the cytosol. glycerol-3-phosphate acyltransferase (C18:0), no gene assigned.

assimilatory sulfate reduction II
- 6 Oxidized-ferredoxins + 3 H2O + H2S ⇌ 6 Reduced-ferredoxins + 6 H+ + Sulfite in the cytosol. SULFITE-REDUCTASE-FERREDOXIN-RXN (EC 1.8.7.1), no gene assigned.

sulfur oxidation II (Fe+3-dependent)
- 4 fe3 + 3 H2O + S-Sulfanylglutathione → 4 Fe2+ + GSH + 5 H+ + Sulfite in the cytosol. SULFFEOXIDO-RXN, no gene assigned.

lovastatin biosynthesis
- 11 NADPH + S-Adenosyl-L-methionine + Acetyl-CoA + 18 H+ + 8 Malonyl-CoA → Dihydromonacolin L + 6 H2O + 11 NADP + 9 CoA + 8 CO2 + S-Adenosyl-homocysteine in the cytosol. Acyl-Coa:Malonyl-Coa C-Acyltransferase (Decarboxylating, Oxoacyl- And Enoyl-Reducing, Thioester-Hydrolysing) (EC 2.3.1.161), no gene assigned.

superpathway of chorismate metabolism
- L-Glutamate → L-Glutamine + Chorismate in the cytosol. rxn47399_c (EC 2.6.1.85), no gene assigned.

superpathway of indole-3-acetate conjugate biosynthesis
- ATP + L-Leucine + Indoleacetate → PPi + AMP + H+ in the cytosol. rxn46381_c, no gene assigned.

hydrogen sulfide biosynthesis II (mammalian)
- L-Cysteine ⇌ (2R)-2-azaniumyl-4-{[(2R)-2-azaniumyl-2-carboxylatoethyl]sulfanyl}butanoate + H2S in the cytosol. rxn45238_c, no gene assigned.

L-methionine biosynthesis I
- (2R)-2-azaniumyl-4-{[(2R)-2-azaniumyl-2-carboxylatoethyl]sulfanyl}butanoate ⇌ Homocysteine + Dehydroalanine in the cytosol. rxn42332_c, no gene assigned.

heptadecane biosynthesis
- ATP + ocdca + ACP ⇌ PPi + AMP + H+ + Stearoyl-[acyl-carrier protein] in the cytosol. long-chain-fatty-acid-[acyl-carrier-protein] ligase (18:0), no gene assigned.

hydrogen production I
- NAD + 2 H2 + 2 Oxidized-ferredoxins ⇌ NADH + 3 H+ + 2 Reduced-ferredoxins in the cytosol. bifurcating [FeFe] hydrogenase (EC 1.12.1.4), no gene assigned.

nitrogen fixation I (ferredoxin)
- 16 H2O + 16 ATP + N2 + 8 Reduced-ferredoxins ⇌ 16 ADP + 16 Phosphate + 2 NH3 + 6 H+ + H2 + 8 Oxidized-ferredoxins in the cytosol. NITROGENASE-RXN (EC 1.18.6.1), no gene assigned.